One subsystem of AGORA2 Veillonella atypica ACS 049 V Sch6, a genome-scale metabolic model of Veillonella atypica ACS 049 V Sch6, version 2.01: 4 reactions and 3 genes.

1. Chloramphenicol Microbiota nitroreduction
   Chloramphenicol + proton + Nicotinamide adenine dinucleotide phosphate - reduced ⇌ Water + Nicotinamide adenine dinucleotide phosphate + Nitrosochloramphenicol  (cytosol)
   Genes: 866776.4.24.peg or 866776.4.253.peg

2. Clonazepam Microbiota nitroreduction
   Clonazepam + 3 proton + 3 Nicotinamide adenine dinucleotide phosphate - reduced ⇌ 7-Aminoclonazepam + 2 Water + 3 Nicotinamide adenine dinucleotide phosphate  (cytosol)
   Genes: 866776.4.24.peg or 866776.4.253.peg

3. Cytidine Deaminase (Gemcitabine)
   Gemcitabine + Water + proton → 2,2-Difluorodeoxyuridine + Ammonium  (cytosol)
   Genes: 866776.4.203.peg

4. Nitrazepam Microbiota nitroreduction
   3 proton + 3 Nicotinamide adenine dinucleotide phosphate - reduced + Nitrazepam, Benzalin, Neozepam ⇌ 7-Amino Nitrozepam + 2 Water + 3 Nicotinamide adenine dinucleotide phosphate  (cytosol)
   Genes: 866776.4.24.peg or 866776.4.253.peg

Subsystem: Drug metabolism